Pathway: Streptomycin biosynthesis - Escherichia coli O157:H7 TW14359 (EHEC)
KEGG pathway etw00521
Organism: Escherichia coli O157:H7 TW14359 (EHEC) (Prokaryotes > Bacteria > Enterobacteria > Escherichia)
The steps and any description are KEGG's general ones. This genome's genes are matched to them by orthology.
Class: Metabolism > Biosynthesis of other secondary metabolites

[dTDP-L-Rha biosynthesis, Glc-1P => dTDP-L-Rha (module M00793, partly present)]
Step 1: D-Glucose 1-phosphate => dTDP-glucose. dTTP + D-Glucose 1-phosphate <=> Diphosphate + dTDP-glucose (R02328, EC 2.7.7.24). Catalysed by glucose-1-phosphate thymidylyltransferase: rffH (ECSP_4837).
Step 2: dTDP-glucose => dTDP-4-oxo-6-deoxy-D-glucose. dTDP-glucose <=> dTDP-4-oxo-6-deoxy-D-glucose + H2O (R06513, EC 4.2.1.46). Catalysed by dTDP-glucose 4,6-dehydratase: rffG (ECSP_4836).
Step 3: dTDP-4-oxo-6-deoxy-D-glucose => dTDP-4-dehydro-beta-L-rhamnose. Reaction R06514. No gene is listed for this step.
Step 4: dTDP-4-dehydro-beta-L-rhamnose => dTDP-L-rhamnose. Reaction R02777. No gene is listed for this step.

[Further reactions]
* D-Glucose 1-phosphate <=> D-Glucose 6-phosphate (R08639, EC 5.4.2.2). Catalysed by phosphoglucomutase: pgm (ECSP_0736).
* 1D-myo-Inositol 3-phosphate => myo-Inositol. 1D-myo-Inositol 3-phosphate + H2O <=> myo-Inositol + Orthophosphate (R01187, EC 3.1.3.25). Catalysed by myo-inositol-1(or 4)-monophosphatase: suhB (ECSP_3477).
* D-Glucose => D-Glucose 6-phosphate. ATP + D-Glucose <=> ADP + D-Glucose 6-phosphate (R00299, EC 2.7.1.2). Catalysed by glucokinase: glk (ECSP_3338).
